Fatty acid degradation - Francisella tularensis subsp. holarctica OSU18
KEGG pathway fth00071
Organism: Francisella tularensis subsp. holarctica OSU18 (Prokaryotes > Bacteria > other Gammaproteobacteria > Francisella)
Projected from a reference pathway through KEGG orthologs, so not all of it need apply to this organism.
Class: Metabolism > Lipid metabolism

beta-Oxidation (module M00087, partly present):
1. Palmitoyl-CoA => trans-Hexadec-2-enoyl-CoA. Palmitoyl-CoA + FAD <=> trans-Hexadec-2-enoyl-CoA + FADH2 (R01279, EC 1.3.99.-). Catalysed by acyl-CoA dehydrogenase: fadE (FTH_0585).
2. trans-Hexadec-2-enoyl-CoA <=> (S)-3-Hydroxyhexadecanoyl-CoA. Reaction R04738. No gene is listed for this step.
3. (S)-3-Hydroxyhexadecanoyl-CoA <=> 3-Oxopalmitoyl-CoA. (S)-3-Hydroxyhexadecanoyl-CoA + NAD+ <=> 3-Oxopalmitoyl-CoA + NADH + H+ (R04737, EC 1.1.1.35). Catalysed by 3-hydroxyacyl-CoA dehydrogenase: fadB_acbP (FTH_0584).
4. 3-Oxopalmitoyl-CoA <=> Tetradecanoyl-CoA + Acetyl-CoA. Tetradecanoyl-CoA + Acetyl-CoA <=> CoA + 3-Oxopalmitoyl-CoA (R03991, EC 2.3.1.16). Catalysed by acetyl-CoA acyltransferase: fadA (FTH_0583).
5. Tetradecanoyl-CoA => trans-Tetradec-2-enoyl-CoA. Tetradecanoyl-CoA + FAD <=> trans-Tetradec-2-enoyl-CoA + FADH2 (R03990, EC 1.3.99.-). Catalysed by acyl-CoA dehydrogenase: fadE.
6. trans-Tetradec-2-enoyl-CoA <=> (S)-3-Hydroxytetradecanoyl-CoA. Reaction R04740. No gene is listed for this step.
7. (S)-3-Hydroxytetradecanoyl-CoA <=> 3-Oxotetradecanoyl-CoA. (S)-3-Hydroxytetradecanoyl-CoA + NAD+ <=> 3-Oxotetradecanoyl-CoA + NADH (R04739, EC 1.1.1.35). Catalysed by 3-hydroxyacyl-CoA dehydrogenase: fadB_acbP.
8. 3-Oxotetradecanoyl-CoA <=> Lauroyl-CoA + Acetyl-CoA. Lauroyl-CoA + Acetyl-CoA <=> CoA + 3-Oxotetradecanoyl-CoA (R03858, EC 2.3.1.16). Catalysed by acetyl-CoA acyltransferase: fadA.
9. Lauroyl-CoA => 2-trans-Dodecenoyl-CoA. Lauroyl-CoA + FAD <=> 2-trans-Dodecenoyl-CoA + FADH2 (R03857, EC 1.3.99.-). Catalysed by acyl-CoA dehydrogenase: fadE.
10. 2-trans-Dodecenoyl-CoA <=> (S)-3-Hydroxydodecanoyl-CoA. Reaction R04170. No gene is listed for this step.
11. (S)-3-Hydroxydodecanoyl-CoA <=> 3-Oxododecanoyl-CoA. (S)-3-Hydroxydodecanoyl-CoA + NAD+ <=> 3-Oxododecanoyl-CoA + NADH + H+ (R04741, EC 1.1.1.35). Catalysed by 3-hydroxyacyl-CoA dehydrogenase: fadB_acbP.
12. 3-Oxododecanoyl-CoA <=> Decanoyl-CoA + Acetyl-CoA. Decanoyl-CoA + Acetyl-CoA <=> CoA + 3-Oxododecanoyl-CoA (R04742, EC 2.3.1.16). Catalysed by acetyl-CoA acyltransferase: fadA.
13. Decanoyl-CoA => trans-Dec-2-enoyl-CoA. Decanoyl-CoA + FAD <=> trans-Dec-2-enoyl-CoA + FADH2 (R04754, EC 1.3.99.-). Catalysed by acyl-CoA dehydrogenase: fadE.
14. trans-Dec-2-enoyl-CoA <=> (S)-Hydroxydecanoyl-CoA. Reaction R04744. No gene is listed for this step.
15. (S)-Hydroxydecanoyl-CoA <=> 3-Oxodecanoyl-CoA. (S)-Hydroxydecanoyl-CoA + NAD+ <=> 3-Oxodecanoyl-CoA + NADH + H+ (R04743, EC 1.1.1.35). Catalysed by 3-hydroxyacyl-CoA dehydrogenase: fadB_acbP.
16. 3-Oxodecanoyl-CoA <=> Octanoyl-CoA + Acetyl-CoA. Octanoyl-CoA + Acetyl-CoA <=> CoA + 3-Oxodecanoyl-CoA (R03778, EC 2.3.1.16). Catalysed by acetyl-CoA acyltransferase: fadA.
17. Octanoyl-CoA => trans-Oct-2-enoyl-CoA. Octanoyl-CoA + FAD <=> trans-Oct-2-enoyl-CoA + FADH2 (R03777, EC 1.3.99.-). Catalysed by acyl-CoA dehydrogenase: fadE.
18. trans-Oct-2-enoyl-CoA <=> (S)-3-Hydroxyoctanoyl-CoA. Reaction R04746. No gene is listed for this step.
19. (S)-3-Hydroxyoctanoyl-CoA <=> 3-Oxooctanoyl-CoA. (S)-3-Hydroxyoctanoyl-CoA + NAD+ <=> 3-Oxooctanoyl-CoA + NADH + H+ (R04745, EC 1.1.1.35). Catalysed by 3-hydroxyacyl-CoA dehydrogenase: fadB_acbP.
20. 3-Oxooctanoyl-CoA <=> Hexanoyl-CoA + Acetyl-CoA. Hexanoyl-CoA + Acetyl-CoA <=> CoA + 3-Oxooctanoyl-CoA (R04747, EC 2.3.1.16). Catalysed by acetyl-CoA acyltransferase: fadA.
21. Hexanoyl-CoA => trans-Hex-2-enoyl-CoA. Hexanoyl-CoA + FAD <=> trans-Hex-2-enoyl-CoA + FADH2 (R04751, EC 1.3.99.-). Catalysed by acyl-CoA dehydrogenase: fadE.
22. trans-Hex-2-enoyl-CoA <=> (S)-Hydroxyhexanoyl-CoA. Reaction R04749. No gene is listed for this step.
23. (S)-Hydroxyhexanoyl-CoA <=> 3-Oxohexanoyl-CoA. (S)-Hydroxyhexanoyl-CoA + NAD+ <=> 3-Oxohexanoyl-CoA + NADH + H+ (R04748, EC 1.1.1.35). Catalysed by 3-hydroxyacyl-CoA dehydrogenase: fadB_acbP.
24. 3-Oxohexanoyl-CoA <=> Butanoyl-CoA + Acetyl-CoA. Acetyl-CoA + Butanoyl-CoA <=> CoA + 3-Oxohexanoyl-CoA (R01177, EC 2.3.1.16). Catalysed by acetyl-CoA acyltransferase: fadA.
25. Butanoyl-CoA => Crotonoyl-CoA. Butanoyl-CoA + FAD <=> FADH2 + Crotonoyl-CoA (R01175, EC 1.3.99.-). Catalysed by acyl-CoA dehydrogenase: fadE.
26. Crotonoyl-CoA <=> (S)-3-Hydroxybutanoyl-CoA. Reaction R03026. No gene is listed for this step.
27. (S)-3-Hydroxybutanoyl-CoA <=> Acetoacetyl-CoA. (S)-3-Hydroxybutanoyl-CoA + NAD+ <=> Acetoacetyl-CoA + NADH + H+ (R01975, EC 1.1.1.35). Catalysed by 3-hydroxyacyl-CoA dehydrogenase: fadB_acbP.
28. Acetoacetyl-CoA <=> Acetyl-CoA. 2 Acetyl-CoA <=> CoA + Acetoacetyl-CoA (R00238, EC 2.3.1.16). Catalysed by acetyl-CoA acyltransferase: fadA.

Further reactions:
  Hexadecanoic acid <=> Palmitoyl-CoA. ATP + Hexadecanoic acid + CoA <=> AMP + Palmitoyl-CoA + Diphosphate (R01280, EC 6.2.1.3). Catalysed by long-chain-fatty-acid---CoA ligase: fadD1 (FTH_0586), caiC (FTH_0692).

Modules complete in this genome:
  beta-Oxidation, acyl-CoA synthesis (M00086)
